One subsystem of Acidaminococcus fermentans DSM 20731 (complicatedZ/CGP), a genome-scale metabolic model of Acidaminococcus fermentans DSM 20731: 237 reactions and 42 genes (part 2 of 2).
The model file names no subsystems; reactions are grouped by the subsystem or pathway that their identifiers have in BiGG, VMH, KEGG or MetaCyc, so a group may be only a fragment of its pathway.

120. anteisopentadecanoyl-CDPdiacylglycerol-serine O-phosphatidyltransferase, EC 2.7.8.8
   CDP-1,2-dianteisopentadecanoylglycerol (12-methyl-tetradecanoyl, anteiso-C15) + L-serine => CMP + proton + Phosphatidylserine (12-methyl-tetradecanoyl, anteiso-C15)  (cytosol)
   Genes: g.2555.peg.1825
   MetaNetX MNXR28687

121. anteisopentadecanoyl-phosphatidylserine decarboxylase, EC 4.1.1.65
   proton + Phosphatidylserine (12-methyl-tetradecanoyl, anteiso-C15) => Carbon dioxide + Phosphatidylethanolamine (12-methyl-tetradecanoyl, anteiso-C15)  (cytosol)
   Genes: g.2555.peg.1729
   MetaNetX MNXR28693

122. anteisopentadecanoyl-CDPdiacylglycerolsn-glycerol-3-phosphate 3-phosphatidyltransferase, EC 2.7.8.5
   CDP-1,2-dianteisopentadecanoylglycerol (12-methyl-tetradecanoyl, anteiso-C15) + Glycerol 3-phosphate => CMP + proton + Phosphatidylglycerophosphate (12-methyl-tetradecanoyl, anteiso-C15)  (cytosol)
   Genes: DJ41_RS08360
   MetaNetX MNXR28720

123. anteisopentadecanoyl-Phosphatidylglycerophosphate phosphohydrolase, EC 3.1.3.27
   Water + Phosphatidylglycerophosphate (12-methyl-tetradecanoyl, anteiso-C15) => Phosphatidylglycerol (12-methyl-tetradecanoyl, anteiso-C15) + hydrogenphosphate  (cytosol)
   Genes: g.2555.peg.1457
   MetaNetX MNXR28726

124. anteisoheptadecanoyl-glycerol-3-phosphate O-acyltransferase, EC 2.3.1.15
   fa12coa,Anteiso-C17:0 CoA Anteisoheptadecanoyl-CoA + Glycerol 3-phosphate => 1-anteisoheptadecanoyl-sn-glycerol 3-phosphate (14-methyl-hexadecanoyl, anteiso-C17) + Coenzyme A  (cytosol)
   Genes: g.2555.peg.853 and g.2555.peg.746
   MetaNetX MNXR28663

125. anteisoheptadecanoyl-1-acylglycerol-3-phosphate O-acyltransferase, EC 2.3.1.51
   1-anteisoheptadecanoyl-sn-glycerol 3-phosphate (14-methyl-hexadecanoyl, anteiso-C17) + fa12coa,Anteiso-C17:0 CoA Anteisoheptadecanoyl-CoA => Coenzyme A + 1,2-dianteisoheptadecanoyl-sn-glycerol 3-phosphate (14-methyl-hexadecanoyl, anteiso-C17)  (cytosol)
   Genes: g.2555.peg.932
   MetaNetX MNXR28671

126. anteisoheptadecanoyl-phosphatidate cytidylyltransferase, EC 2.7.7.41
   CTP + proton + 1,2-dianteisoheptadecanoyl-sn-glycerol 3-phosphate (14-methyl-hexadecanoyl, anteiso-C17) => CDP-1,2-dianteisoheptadecanoylglycerol (14-methyl-hexadecanoyl, anteiso-C17) + Diphosphate  (cytosol)
   Genes: g.2555.peg.429
   MetaNetX MNXR80502

127. anteisoheptadecanoyl-CDPdiacylglycerolsn-glycerol-3-phosphate 3-phosphatidyltransferase, EC 2.7.8.5
   CDP-1,2-dianteisoheptadecanoylglycerol (14-methyl-hexadecanoyl, anteiso-C17) + Glycerol 3-phosphate => CMP + proton + Phosphatidylglycerophosphate (14-methyl-hexadecanoyl, anteiso-C17)  (cytosol)
   MetaNetX MNXR28717

128. anteisoheptadecanoyl-Phosphatidylglycerophosphate phosphohydrolase, EC 3.1.3.27
   Water + Phosphatidylglycerophosphate (14-methyl-hexadecanoyl, anteiso-C17) => Phosphatidylglycerol (14-methyl-hexadecanoyl, anteiso-C17) + hydrogenphosphate  (cytosol)
   Genes: g.2555.peg.1457
   MetaNetX MNXR28723

129. anteisoheptadecanoyl-CDPdiacylglycerol-serine O-phosphatidyltransferase, EC 2.7.8.8
   CDP-1,2-dianteisoheptadecanoylglycerol (14-methyl-hexadecanoyl, anteiso-C17) + L-serine => CMP + proton + Phosphatidylserine (14-methyl-hexadecanoyl, anteiso-C17)  (cytosol)
   Genes: g.2555.peg.1825
   MetaNetX MNXR28684

130. anteisoheptadecanoyl-phosphatidylserine decarboxylase, EC 4.1.1.65
   proton + Phosphatidylserine (14-methyl-hexadecanoyl, anteiso-C17) => Carbon dioxide + Phosphatidylethanolamine (14-methyl-hexadecanoyl, anteiso-C17)  (cytosol)
   Genes: g.2555.peg.1729
   MetaNetX MNXR28690

131. anteisoheptadecanoyl-phosphatidic acid phosphatase, EC 3.1.3.4
   Water + 1,2-dianteisoheptadecanoyl-sn-glycerol 3-phosphate (14-methyl-hexadecanoyl, anteiso-C17) => 1,2-Dianteisoheptadecanoyl-sn-glycerol + hydrogenphosphate  (cytosol)
   MetaNetX MNXR28696

132. anteisoheptadecanoyl-Diacylglycerol kinase, EC 2.7.1.107
   1,2-Dianteisoheptadecanoyl-sn-glycerol + ATP => ADP + proton + 1,2-dianteisoheptadecanoyl-sn-glycerol 3-phosphate (14-methyl-hexadecanoyl, anteiso-C17)  (cytosol)
   Genes: DJ41_RS13890
   MetaNetX MNXR28711

133. isotetradecanoyl-glycerol-3-phosphate O-acyltransferase, EC 2.3.1.15
   Glycerol 3-phosphate + proton + fa1coa,Iso-C14:0 CoA Isotetradecanoyl-CoA => 1-isotetradecanoyl-sn-glycerol 3-phosphate (12-methyl-tridecanoyl, iso-C14) + Coenzyme A  (cytosol)
   Genes: g.2555.peg.746 and g.2555.peg.853
   MetaNetX MNXR28664

134. isotetradecanoyl-1-acylglycerol-3-phosphate O-acyltransferase, EC 2.3.1.51
   1-isotetradecanoyl-sn-glycerol 3-phosphate (12-methyl-tridecanoyl, iso-C14) + fa1coa,Iso-C14:0 CoA Isotetradecanoyl-CoA => Coenzyme A + proton + 1,2-diisotetradecanoyl-sn-glycerol 3-phosphate (12-methyl-tridecanoyl, iso-C14)  (cytosol)
   Genes: g.2555.peg.932
   MetaNetX MNXR28673

135. isotetradecanoyl-phosphatidate cytidylyltransferase, EC 2.7.7.41
   CTP + proton + 1,2-diisotetradecanoyl-sn-glycerol 3-phosphate (12-methyl-tridecanoyl, iso-C14) => CDP-1,2-diisotetradecanoylglycerol (12-methyl-tridecanoyl, iso-C14) + Diphosphate  (cytosol)
   Genes: g.2555.peg.429
   MetaNetX MNXR80503

136. isotetradecanoyl-CDPdiacylglycerol-serine O-phosphatidyltransferase, EC 2.7.8.8
   CDP-1,2-diisotetradecanoylglycerol (12-methyl-tridecanoyl, iso-C14) + L-serine => CMP + proton + Phosphatidylserine (12-methyl-tridecanoyl, iso-C14)  (cytosol)
   Genes: g.2555.peg.1825
   MetaNetX MNXR28685

137. isotetradecanoyl-phosphatidylserine decarboxylase, EC 4.1.1.65
   proton + Phosphatidylserine (12-methyl-tridecanoyl, iso-C14) => Carbon dioxide + Phosphatidylethanolamine (12-methyl-tridecanoyl, iso-C14)  (cytosol)
   Genes: g.2555.peg.1729
   MetaNetX MNXR28691

138. isotetradecanoyl-CDPdiacylglycerolsn-glycerol-3-phosphate 3-phosphatidyltransferase, EC 2.7.8.5
   CDP-1,2-diisotetradecanoylglycerol (12-methyl-tridecanoyl, iso-C14) + Glycerol 3-phosphate => CMP + proton + Phosphatidylglycerophosphate (12-methyltridecanoyl, iso-C14)  (cytosol)
   Genes: DJ41_RS08360
   MetaNetX MNXR28718

139. isotetradecanoyl-Phosphatidylglycerophosphate phosphohydrolase, EC 3.1.3.27
   Water + Phosphatidylglycerophosphate (12-methyltridecanoyl, iso-C14) => Phosphatidylglycerol (12-methyltridecanoyl, iso-C14) + hydrogenphosphate  (cytosol)
   Genes: g.2555.peg.1457
   MetaNetX MNXR28724

140. isopentadecanoyl-glycerol-3-phosphate O-acyltransferase, EC 2.3.1.15
   Glycerol 3-phosphate + proton + fa3coa,Iso-C15:0 CoA Isopentadecanoyl-CoA => 1-isopentadecanoyl-sn-glycerol 3-phosphate (13-methyl-tetradecanoyl, iso-C15) + Coenzyme A  (cytosol)
   Genes: g.2555.peg.746 and g.2555.peg.853
   MetaNetX MNXR28665

141. isopentadecanoyl-1-acylglycerol-3-phosphate O-acyltransferase, EC 2.3.1.51
   1-isopentadecanoyl-sn-glycerol 3-phosphate (13-methyl-tetradecanoyl, iso-C15) + fa3coa,Iso-C15:0 CoA Isopentadecanoyl-CoA => Coenzyme A + proton + 1,2-diisopentadecanoyl-sn-glycerol 3-phosphate (13-methyl-tetradecanoyl, iso-C15)  (cytosol)
   Genes: g.2555.peg.932
   MetaNetX MNXR28674

142. isopentadecanoyl-phosphatidate cytidylyltransferase, EC 2.7.7.41
   CTP + proton + 1,2-diisopentadecanoyl-sn-glycerol 3-phosphate (13-methyl-tetradecanoyl, iso-C15) => CDP-1,2-diisopentadecanoylglycerol (13-methyl-tetradecanoyl, iso-C15) + Diphosphate  (cytosol)
   Genes: g.2555.peg.429
   MetaNetX MNXR80504

143. isopentadecanoyl-CDPdiacylglycerol-serine O-phosphatidyltransferase, EC 2.7.8.8
   CDP-1,2-diisopentadecanoylglycerol (13-methyl-tetradecanoyl, iso-C15) + L-serine => CMP + proton + Phosphatidylserine (13-methyl-tetradecanoyl, iso-C15)  (cytosol)
   Genes: g.2555.peg.1825
   MetaNetX MNXR28686

144. isopentadecanoyl-phosphatidylserine decarboxylase, EC 4.1.1.65
   proton + Phosphatidylserine (13-methyl-tetradecanoyl, iso-C15) => Carbon dioxide + Phosphatidylethanolamine (13-methyl-tetradecanoyl, iso-C15)  (cytosol)
   Genes: g.2555.peg.1729
   MetaNetX MNXR28692

145. isopentadecanoyl-CDPdiacylglycerolsn-glycerol-3-phosphate 3-phosphatidyltransferase, EC 2.7.8.5
   CDP-1,2-diisopentadecanoylglycerol (13-methyl-tetradecanoyl, iso-C15) + Glycerol 3-phosphate => CMP + proton + Phosphatidylglycerophosphate (13-methyltetradecanoyl, iso-C15)  (cytosol)
   Genes: DJ41_RS08360
   MetaNetX MNXR28719

146. isopentadecanoyl-Phosphatidylglycerophosphate phosphohydrolase, EC 3.1.3.27
   Water + Phosphatidylglycerophosphate (13-methyltetradecanoyl, iso-C15) => Phosphatidylglycerol (13-methyltetradecanoyl, iso-C15) + hydrogenphosphate  (cytosol)
   Genes: g.2555.peg.1457
   MetaNetX MNXR28725

147. isohexadecanoyl-glycerol-3-phosphate O-acyltransferase, EC 2.3.1.15
   Glycerol 3-phosphate + proton + fa6coa,Iso-C16:0 CoA Isohexadecanoyl-CoA => 1-isohexadecanoyl-sn-glycerol 3-phosphate (14-methyl-pentadecanoyl, iso-C16) + Coenzyme A  (cytosol)
   Genes: g.2555.peg.746 and g.2555.peg.853
   MetaNetX MNXR28667

148. isohexadecanoyl-1-acylglycerol-3-phosphate O-acyltransferase, EC 2.3.1.51
   1-isohexadecanoyl-sn-glycerol 3-phosphate (14-methyl-pentadecanoyl, iso-C16) + fa6coa,Iso-C16:0 CoA Isohexadecanoyl-CoA => Coenzyme A + proton + 1,2-diisohexadecanoyl-sn-glycerol 3-phosphate (14-methyl-pentadecanoyl, iso-C16)  (cytosol)
   Genes: g.2555.peg.932
   MetaNetX MNXR28676

149. isohexadecanoyl-phosphatidate cytidylyltransferase, EC 2.7.7.41
   CTP + proton + 1,2-diisohexadecanoyl-sn-glycerol 3-phosphate (14-methyl-pentadecanoyl, iso-C16) => CDP-1,2-diisohexadecanoylglycerol (14-methyl-pentadecanoyl, iso-C16) + Diphosphate  (cytosol)
   Genes: g.2555.peg.429
   MetaNetX MNXR80506

150. isohexadecanoyl-CDPdiacylglycerol-serine O-phosphatidyltransferase, EC 2.7.8.8
   CDP-1,2-diisohexadecanoylglycerol (14-methyl-pentadecanoyl, iso-C16) + L-serine => CMP + proton + Phosphatidylserine (14-methyl-pentadecanoyl, iso-C16)  (cytosol)
   Genes: g.2555.peg.1825
   MetaNetX MNXR28688

151. isohexadecanoyl-phosphatidylserine decarboxylase, EC 4.1.1.65
   proton + Phosphatidylserine (14-methyl-pentadecanoyl, iso-C16) => Carbon dioxide + Phosphatidylethanolamine (14-methyl-pentadecanoyl, iso-C16)  (cytosol)
   Genes: g.2555.peg.1729
   MetaNetX MNXR28694

152. isohexadecanoyl-CDPdiacylglycerolsn-glycerol-3-phosphate 3-phosphatidyltransferase, EC 2.7.8.5
   CDP-1,2-diisohexadecanoylglycerol (14-methyl-pentadecanoyl, iso-C16) + Glycerol 3-phosphate => CMP + proton + Phosphatidylglycerophosphate (14-methylpentadecanoyl, iso-C16)  (cytosol)
   Genes: DJ41_RS08360
   MetaNetX MNXR28721

153. isohexadecanoyl-Phosphatidylglycerophosphate phosphohydrolase, EC 3.1.3.27
   Water + Phosphatidylglycerophosphate (14-methylpentadecanoyl, iso-C16) => Phosphatidylglycerol (14-methylpentadecanoyl, iso-C16) + hydrogenphosphate  (cytosol)
   Genes: g.2555.peg.1457
   MetaNetX MNXR28727

154. isoheptadecanoyl-glycerol-3-phosphate O-acyltransferase, EC 2.3.1.15
   Glycerol 3-phosphate + fa11coa, Iso-C17:0 CoA Isoheptadecanoyl-CoA => 1-isoheptadecanoyl-sn-glycerol 3-phosphate (15-methyl-hexadecanoyl, iso-C17) + Coenzyme A  (cytosol)
   Genes: g.2555.peg.853 and g.2555.peg.746
   MetaNetX MNXR28662

155. isoheptadecanoyl-1-acylglycerol-3-phosphate O-acyltransferase, EC 2.3.1.51
   1-isoheptadecanoyl-sn-glycerol 3-phosphate (15-methyl-hexadecanoyl, iso-C17) + fa11coa, Iso-C17:0 CoA Isoheptadecanoyl-CoA => Coenzyme A + 1,2-diisoheptadecanoyl-sn-glycerol 3-phosphate (15-methyl-hexadecanoyl, iso-C17)  (cytosol)
   Genes: g.2555.peg.932
   MetaNetX MNXR28672

156. isoheptadecanoyl-phosphatidate cytidylyltransferase, EC 2.7.7.41
   CTP + proton + 1,2-diisoheptadecanoyl-sn-glycerol 3-phosphate (15-methyl-hexadecanoyl, iso-C17) => CDP-1,2-diisoheptadecanoylglycerol (15-methyl-hexadecanoyl, iso-C17) + Diphosphate  (cytosol)
   Genes: g.2555.peg.429
   MetaNetX MNXR80501

157. isoheptadecanoyl-CDPdiacylglycerolsn-glycerol-3-phosphate 3-phosphatidyltransferase, EC 2.7.8.5
   CDP-1,2-diisoheptadecanoylglycerol (15-methyl-hexadecanoyl, iso-C17) + Glycerol 3-phosphate => CMP + proton + Phosphatidylglycerophosphate (15-methyl-hexadecanoyl, iso-C17)  (cytosol)
   MetaNetX MNXR28716

158. isoheptadecanoyl-Phosphatidylglycerophosphate phosphohydrolase, EC 3.1.3.27
   Water + Phosphatidylglycerophosphate (15-methyl-hexadecanoyl, iso-C17) => Phosphatidylglycerol (15-methyl-hexadecanoyl, iso-C17) + hydrogenphosphate  (cytosol)
   Genes: g.2555.peg.1457
   MetaNetX MNXR28722

159. isoheptadecanoyl-CDPdiacylglycerol-serine O-phosphatidyltransferase, EC 2.7.8.8
   CDP-1,2-diisoheptadecanoylglycerol (15-methyl-hexadecanoyl, iso-C17) + L-serine => CMP + proton + Phosphatidylserine (15-methyl-hexadecanoyl, iso-C17)  (cytosol)
   Genes: g.2555.peg.1825
   MetaNetX MNXR28683

160. isoheptadecanoyl-phosphatidylserine decarboxylase, EC 4.1.1.65
   proton + Phosphatidylserine (15-methyl-hexadecanoyl, iso-C17) => Carbon dioxide + Phosphatidylethanolamine (15-methyl-hexadecanoyl, iso-C17)  (cytosol)
   Genes: g.2555.peg.1729
   MetaNetX MNXR28689

161. isoheptadecanoyl-phosphatidic acid phosphatase, EC 3.1.3.4
   Water + 1,2-diisoheptadecanoyl-sn-glycerol 3-phosphate (15-methyl-hexadecanoyl, iso-C17) => 1,2-Diisoheptadecanoyl-sn-glycerol + hydrogenphosphate  (cytosol)
   MetaNetX MNXR28695

162. isoheptadecanoyl-Diacylglycerol kinase, EC 2.7.1.107
   1,2-Diisoheptadecanoyl-sn-glycerol + ATP => ADP + proton + 1,2-diisoheptadecanoyl-sn-glycerol 3-phosphate (15-methyl-hexadecanoyl, iso-C17)  (cytosol)
   Genes: DJ41_RS13890
   MetaNetX MNXR28710

163. glycerol-3-phosphate dehydrogenase (NADP), EC 1.1.1.94
   Glycerol 3-phosphate + Nicotinamide adenine dinucleotide phosphate => Dihydroxyacetone phosphate + proton + Nicotinamide adenine dinucleotide phosphate - reduced  (cytosol)
   Genes: g.2555.peg.492 or g.2555.peg.492
   Rhea 11099; KEGG R00844; MetaNetX MNXR99877

164. Alkaline Phosphatase, EC 3.1.3.1
   Dihydroxyacetone phosphate + Water => glycerone + hydrogenphosphate  (cytosol)
   Genes: g.2555.peg.252
   MetaNetX MNXR662

165. Acyl-CoA:glycerone-phosphate O-acyltransferase
   Acyl coenzyme A + Dihydroxyacetone phosphate => 1-acylglycerone 3-phosphate(2-) + Coenzyme A + proton  (cytosol)
   Genes: BBBR_RS01340 or WP_014483418.1

166. Acyl-CoA:glycerone-phosphate O-acyltransferase
   1-acylglycerone 3-phosphate(2-) + Coenzyme A + proton => Acyl coenzyme A + Dihydroxyacetone phosphate  (cytosol)
   Genes: BBBR_RS01340 or WP_014483418.1

167. Glycerol-3-Phosphate Dehydrogenase (NAD), EC 1.1.1.94
   Dihydroxyacetone phosphate + proton + Nicotinamide adenine dinucleotide - reduced => Glycerol 3-phosphate + Nicotinamide adenine dinucleotide  (cytosol)
   Genes: g.2555.peg.492 or g.2555.peg.492
   MetaNetX MNXR2438

168. glycerol 3 phosphate dehydrogenase FAD irreversible
   Flavin adenine dinucleotide oxidized + Glycerol 3-phosphate => Dihydroxyacetone phosphate + Flavin adenine dinucleotide reduced  (cytosol)
   Genes: g.2555.peg.1512

169. Phosphatidylglycerol synthase (n-C12:0), EC 2.7.8.5
   CDP-1,2-didodecanoylglycerol + Glycerol 3-phosphate => CMP + proton + Phosphatidylglycerophosphate (didodecanoyl, n-C12:0)  (cytosol)
   Genes: DJ41_RS08360
   MetaNetX MNXR69692

170. phosphatidylglycerol phosphate phosphatase (n-C14:0), EC 3.1.3.27
   Water + Phosphatidylglycerophosphate (didodecanoyl, n-C12:0) => Phosphatidylglycerol (didodecanoyl, n-C12:0) + hydrogenphosphate  (cytosol)
   Genes: g.2555.peg.1457
   MetaNetX MNXR69680

171. Phospholipase A1 (phosphatidylglycerol, n-C12:0), EC 3.1.1.32
   Water + Phosphatidylglycerol (didodecanoyl, n-C12:0) => 2-Acyl-sn-glycero-3-phosphoglycerol (n-C12:0) + laurate + proton  (cytosol)
   Genes: g.207074.CDS.260
   MetaNetX MNXR94249

172. Lysophospholipase L2 (2-acylglycerophosphoglycerol, n-C12:0), EC 3.1.1.5
   2-Acyl-sn-glycero-3-phosphoglycerol (n-C12:0) + Water => laurate + Glycerophosphoglycerol + proton  (cytosol)
   Genes: DJ41_RS17120 or DJ41_RS15185 or DJ41_RS15725 or DJ41_RS16835
   MetaNetX MNXR94221

173. Phospholipase A2 (phosphatidylglycerol, n-C12:0), EC 3.1.1.4
   Water + Phosphatidylglycerol (didodecanoyl, n-C12:0) => 1-Acyl-sn-glycero-3-phosphoglycerol (n-C12:0) + laurate + proton  (cytosol)
   Genes: g.207074.CDS.260
   MetaNetX MNXR94260

174. Lysophospholipase L1 (2-acylglycerophosphoglycerol, n-C12:0), EC 3.1.1.5
   1-Acyl-sn-glycero-3-phosphoglycerol (n-C12:0) + Water => laurate + Glycerophosphoglycerol + proton  (cytosol)
   Genes: DJ41_RS16835 or DJ41_RS15185 or DJ41_RS15725 or DJ41_RS17120
   MetaNetX MNXR94197

175. glycerol 3 phosphate oxidase, EC 1.1.3.21
   Glycerol 3-phosphate + O2 => Dihydroxyacetone phosphate + Hydrogen peroxide  (cytosol)
   Genes: EFDG_RS19455 or WP_002364146.1
   MetaNetX MNXR14674

176. glycerol 3 phosphate dehydrogenase FAD, EC 1.1.5.3
   Flavin adenine dinucleotide oxidized + Glycerol 3-phosphate => Dihydroxyacetone phosphate + Flavin adenine dinucleotide reduced  (cytosol)
   Genes: WP_002287121.1 or WP_002321437.1
   MetaNetX MNXR82937

177. Glycerol-3-Phosphate Dehydrogenase (NAD), EC 1.1.1.94
   Glycerol 3-phosphate + Nicotinamide adenine dinucleotide => Dihydroxyacetone phosphate + proton + Nicotinamide adenine dinucleotide - reduced  (cytosol)
   Genes: g.2555.peg.492 or g.2555.peg.492
   MetaNetX MNXR2438

178. Phospholipase A2 (phosphatidate, n-C18:1), EC 3.1.1.4
   Water + 1,2-dioctadec-11-enoyl-sn-glycerol 3-phosphate => 1-octadec-11-enoyl-sn-glycerol 3-phosphate + proton + octadecenoate (n-C18:1)  (cytosol)
   Genes: g.207074.CDS.260
   MetaNetX MNXR69749

179. Lysophospholipase L1 (2-acylglycerophosphotidate, n-C18:1), EC 3.1.1.5
   1-octadec-11-enoyl-sn-glycerol 3-phosphate + Water => Glycerol 3-phosphate + proton + octadecenoate (n-C18:1)  (cytosol)
   Genes: DJ41_RS17120 or DJ41_RS15185 or DJ41_RS15725 or DJ41_RS16835
   MetaNetX MNXR69337

180. Phospholipase A2 (phosphatidate, n-C18:0), EC 3.1.1.4
   Water + 1,2-dioctadecanoyl-sn-glycerol 3-phosphate => 1-octadecanoyl-sn-glycerol 3-phosphate + proton + octadecanoate (n-C18:0)  (cytosol)
   Genes: g.207074.CDS.260
   MetaNetX MNXR83924

181. 1-octadecanoyl-sn-glycerol 3-phosphate O-acyltransferase (n-C18:0), EC 2.3.1.51
   1-octadecanoyl-sn-glycerol 3-phosphate + Octadecanoyl-ACP (n-C18:0ACP) => acyl carrier protein + 1,2-dioctadecanoyl-sn-glycerol 3-phosphate  (cytosol)
   Genes: g.2555.peg.932
   MetaNetX MNXR81586

182. Lysophospholipase L1 (2-acylglycerophosphotidate, n-C18:0), EC 3.1.1.5
   1-octadecanoyl-sn-glycerol 3-phosphate + Water => Glycerol 3-phosphate + proton + octadecanoate (n-C18:0)  (cytosol)
   Genes: DJ41_RS17120 or DJ41_RS16835 or DJ41_RS15185 or DJ41_RS15725
   MetaNetX MNXR69336

183. Phospholipase A2 (phosphatidate, n-C16:1), EC 3.1.1.4
   Water + 1,2-dihexadec-9-enoyl-sn-glycerol 3-phosphate => 1-hexadec-9-enoyl-sn-glycerol 3-phosphate + proton + Hexadecenoate (n-C16:1)  (cytosol)
   Genes: g.207074.CDS.260
   MetaNetX MNXR80403

184. Lysophospholipase L1 (2-acylglycerophosphotidate, n-C16:1), EC 3.1.1.5
   1-hexadec-9-enoyl-sn-glycerol 3-phosphate + Water => Glycerol 3-phosphate + proton + Hexadecenoate (n-C16:1)  (cytosol)
   Genes: DJ41_RS17120 or DJ41_RS16835 or DJ41_RS15725 or DJ41_RS15185
   MetaNetX MNXR80380

185. Phospholipase A2 (phosphatidate, n-C16:0), EC 3.1.1.4
   Water + 1,2-dihexadecanoyl-sn-glycerol 3-phosphate => 1-hexadecanoyl-sn-glycerol 3-phosphate + proton + Hexadecanoate (n-C16:0)  (cytosol)
   Genes: g.207074.CDS.260
   MetaNetX MNXR83923

186. 1-hexadecanoyl-sn-glycerol 3-phosphate O-acyltransferase (n-C16:0), EC 2.3.1.51
   1-hexadecanoyl-sn-glycerol 3-phosphate + Palmitoyl-ACP (n-C16:0ACP) => acyl carrier protein + 1,2-dihexadecanoyl-sn-glycerol 3-phosphate  (cytosol)
   Genes: g.2555.peg.932
   MetaNetX MNXR81583

187. Lysophospholipase L1 (2-acylglycerophosphotidate, n-C16:0), EC 3.1.1.5
   1-hexadecanoyl-sn-glycerol 3-phosphate + Water => Glycerol 3-phosphate + proton + Hexadecanoate (n-C16:0)  (cytosol)
   Genes: DJ41_RS17120 or DJ41_RS15185 or DJ41_RS15725 or DJ41_RS16835
   MetaNetX MNXR69334

188. Phospholipase A2 (phosphatidate, n-C14:1), EC 3.1.1.4
   Water + 1,2-ditetradec-7-enoyl-sn-glycerol 3-phosphate => 1-tetradec-7-enoyl-sn-glycerol 3-phosphate + proton + tetradecenoate (n-C14:1)  (cytosol)
   Genes: g.207074.CDS.260
   MetaNetX MNXR69745

189. Lysophospholipase L1 (2-acylglycerophosphotidate, n-C14:1), EC 3.1.1.5
   1-tetradec-7-enoyl-sn-glycerol 3-phosphate + Water => Glycerol 3-phosphate + proton + tetradecenoate (n-C14:1)  (cytosol)
   Genes: DJ41_RS16835 or DJ41_RS15725 or DJ41_RS15185 or DJ41_RS17120
   MetaNetX MNXR69333

190. Glycerol dehydrogenase, EC 1.1.1.6
   Glycerol + Nicotinamide adenine dinucleotide => glycerone + proton + Nicotinamide adenine dinucleotide - reduced  (cytosol)
   Genes: g.2555.peg.1950 or g.2555.peg.1950
   MetaNetX MNXR69172

191. cardiolipin synthase
   cardiolipin + Glycerol => 2 Phosphatidylglycerol  (cytosol)
   Genes: WP_019660774.1

192. cardiolipin synthase
   2 Phosphatidylglycerol => cardiolipin + Glycerol  (cytosol)
   Genes: WP_019660774.1

193. Phospholipase A2 (phosphatidylglycerol, n-C14:0), EC 3.1.1.4
   Water + Phosphatidylglycerol (ditetradecanoyl, n-C14:0) => 1-Acyl-sn-glycero-3-phosphoglycerol (n-C14:0) + proton + tetradecanoate (n-C14:0)  (cytosol)
   Genes: g.207074.CDS.260
   MetaNetX MNXR94261

194. Lysophospholipase L1 (2-acylglycerophosphoglycerol, n-C14:0), EC 3.1.1.5
   1-Acyl-sn-glycero-3-phosphoglycerol (n-C14:0) + Water => Glycerophosphoglycerol + proton + tetradecanoate (n-C14:0)  (cytosol)
   Genes: DJ41_RS15725 or DJ41_RS15185 or DJ41_RS16835 or DJ41_RS17120
   MetaNetX MNXR94198

195. CDP-Diacylglycerol pyrophostatase (n-C14:0), EC 3.6.1.26
   CDP-1,2-ditetradecanoylglycerol + Water => CMP + 2 proton + 1,2-ditetradecanoyl-sn-glycerol 3-phosphate  (cytosol)
   Genes: g.23271.CDS.3544
   MetaNetX MNXR81884

196. Phospholipase A1 (phosphatidate, n-C14:0), EC 3.1.1.32
   Water + 1,2-ditetradecanoyl-sn-glycerol 3-phosphate => 2-tetradecanoyl-sn-glycerol 3-phosphate + tetradecanoate (n-C14:0)  (cytosol)
   Genes: g.207074.CDS.260
   MetaNetX MNXR83914

197. Lysophospholipase L2 (2-acylglycerophosphotidate, n-C14:0), EC 3.1.1.5
   2-tetradecanoyl-sn-glycerol 3-phosphate + Water => Glycerol 3-phosphate + 2 proton + tetradecanoate (n-C14:0)  (cytosol)
   Genes: DJ41_RS17120 or DJ41_RS16835 or DJ41_RS15725 or DJ41_RS15185
   MetaNetX MNXR69348

198. Phospholipase A2 (phosphatidate, n-C14:0), EC 3.1.1.4
   Water + 1,2-ditetradecanoyl-sn-glycerol 3-phosphate => 1-tetradecanoyl-sn-glycerol 3-phosphate + proton + tetradecanoate (n-C14:0)  (cytosol)
   Genes: g.207074.CDS.260
   MetaNetX MNXR83922

199. 1-tetradecanoyl-sn-glycerol 3-phosphate O-acyltransferase (n-C14:0), EC 2.3.1.51
   1-tetradecanoyl-sn-glycerol 3-phosphate + Myristoyl-ACP (n-C14:0ACP) => acyl carrier protein + 1,2-ditetradecanoyl-sn-glycerol 3-phosphate  (cytosol)
   Genes: g.2555.peg.932
   MetaNetX MNXR81582

200. Lysophospholipase L1 (2-acylglycerophosphotidate, n-C14:0), EC 3.1.1.5
   1-tetradecanoyl-sn-glycerol 3-phosphate + Water => Glycerol 3-phosphate + proton + tetradecanoate (n-C14:0)  (cytosol)
   Genes: DJ41_RS15185 or DJ41_RS15725 or DJ41_RS16835 or DJ41_RS17120
   MetaNetX MNXR3270

201. Phospholipase A2 (phosphatidate, n-C12:0), EC 3.1.1.4
   Water + 1,2-didodecanoyl-sn-glycerol 3-phosphate => 1-acyl-sn-glycerol 3-phosphate(2-) + laurate + proton  (cytosol)
   Genes: g.207074.CDS.260
   MetaNetX MNXR69743

202. Lysophospholipase L1 (2-acylglycerophosphotidate, n-C12:0), EC 3.1.1.5
   1-acyl-sn-glycerol 3-phosphate(2-) + Water => laurate + Glycerol 3-phosphate + proton  (cytosol)
   Genes: DJ41_RS16835 or DJ41_RS15725 or DJ41_RS15185 or DJ41_RS17120
   MetaNetX MNXR3269

203. Phospholipase A2 (phosphatidylethanolamine, n-C12:0), EC 3.1.1.4
   Water + phosphatidylethanolamine (didodecanoyl, n-C12:0) => 1-Acyl-sn-glycero-3-phosphoethanolamine (n-C12:0) + laurate + proton  (cytosol)
   Genes: g.207074.CDS.260
   MetaNetX MNXR94256

204. Lysophospholipase L1 (2-acylglycerophosphoethanolamine, n-C12:0), EC 3.1.1.5
   1-Acyl-sn-glycero-3-phosphoethanolamine (n-C12:0) + Water => laurate + sn-Glycero-3-phosphoethanolamine + proton  (cytosol)
   Genes: DJ41_RS17120 or DJ41_RS15185 or DJ41_RS15725 or DJ41_RS16835
   MetaNetX MNXR94194

205. CDP-Diacylglycerol pyrophostatase (n-C12:0), EC 3.6.1.26
   CDP-1,2-didodecanoylglycerol + Water => CMP + 2 proton + 1,2-didodecanoyl-sn-glycerol 3-phosphate  (cytosol)
   Genes: g.23271.CDS.3544
   MetaNetX MNXR68488

206. diacylglycerol kinase (n-C14:0), EC 2.7.1.107
   1,2-Diacyl-sn-glycerol (ditetradecanoyl, n-C14:0) + ATP => ADP + proton + 1,2-ditetradecanoyl-sn-glycerol 3-phosphate  (cytosol)
   Genes: DJ41_RS13890
   MetaNetX MNXR94180

207. diacylglycerol kinase (n-C14:1), EC 2.7.1.107
   1,2-Diacyl-sn-glycerol (ditetradec-7-enoyl, n-C14:1) + ATP => ADP + proton + 1,2-ditetradec-7-enoyl-sn-glycerol 3-phosphate  (cytosol)
   Genes: DJ41_RS13890
   MetaNetX MNXR94181

208. diacylglycerol kinase (n-C16:0), EC 2.7.1.107
   1,2-Diacyl-sn-glycerol (dihexadecanoyl, n-C16:0) + ATP => ADP + proton + 1,2-dihexadecanoyl-sn-glycerol 3-phosphate  (cytosol)
   Genes: DJ41_RS13890
   MetaNetX MNXR82117

209. diacylglycerol kinase (n-C16:1), EC 2.7.1.107
   1,2-Diacyl-sn-glycerol (dihexadec-9-enoyl, n-C16:1) + ATP => ADP + proton + 1,2-dihexadec-9-enoyl-sn-glycerol 3-phosphate  (cytosol)
   Genes: DJ41_RS13890
   MetaNetX MNXR94182

210. diacylglycerol kinase (n-C18:1), EC 2.7.1.107
   1,2-Diacyl-sn-glycerol (dioctadec-11-enoyl, n-C18:1) + ATP => ADP + proton + 1,2-dioctadec-11-enoyl-sn-glycerol 3-phosphate  (cytosol)
   Genes: DJ41_RS13890
   MetaNetX MNXR94184

211. Glycerophosphodiester Phosphodiesterase (Glycerophosphocholine), EC 3.1.4.2, 3.1.4.46
   sn-Glycero-3-phosphocholine + Water => Choline + Glycerol 3-phosphate + proton  (cytosol)
   Genes: DJ41_RS12895 or DJ41_RS08920 or DJ41_RS13900
   Rhea 16064; KEGG R01030; MetaNetX MNXR100410

212. Choline Kinase, EC 2.7.1.32
   ATP + Choline => ADP + choline phosphate(1-) + proton  (cytosol)
   Genes: g.29867.CDS.1783
   Rhea 12840; KEGG R01021; MetaNetX MNXR96702

213. Choline Phosphate Cytididyltransferase, EC 2.7.7.15
   choline phosphate(1-) + CTP + proton => CDPcholine + Diphosphate  (cytosol)
   Genes: WP_032509183.1
   Rhea 19000; KEGG R01890; MetaNetX MNXR96686

214. S-Adenosyl-L-Methionine:Phosphodimethylethanolamine N-Methyltransferase, EC 2.1.1.103
   S-Adenosyl-L-homocysteine + choline phosphate(1-) => Phosphodimethylethanolamine + S-Adenosyl-L-methionine  (cytosol)
   Genes: WP_009898657.1
   KEGG R06869; MetaNetX MNXR105386

215. S-Adenosyl-L-Methionine:Methylethanolamine Phosphate N-Methyltransferase, EC 2.1.1.103
   Phosphodimethylethanolamine + S-Adenosyl-L-homocysteine + 2 proton => N-methylethanolaminium phosphate(1-) + S-Adenosyl-L-methionine  (cytosol)
   Genes: WP_009898657.1
   KEGG R06868; MetaNetX MNXR105385

216. S-Adenosyl-L-Methionine:Ethanolamine-Phosphate N-Methyltransferase, EC 2.1.1.103
   N-methylethanolaminium phosphate(1-) + S-Adenosyl-L-homocysteine + proton => S-Adenosyl-L-methionine + O-phosphonatoethanaminium(1-)  (cytosol)
   Genes: WP_009898657.1
   KEGG R02037; MetaNetX MNXR105345

217. S-Adenosyl-L-Methionine:Ethanolamine-Phosphate N-Methyltransferase, EC 2.1.1.103
   S-Adenosyl-L-methionine + O-phosphonatoethanaminium(1-) => N-methylethanolaminium phosphate(1-) + S-Adenosyl-L-homocysteine + proton  (cytosol)
   Genes: WP_009898657.1
   KEGG R02037; MetaNetX MNXR105345

218. S-Adenosyl-L-Methionine:Methylethanolamine Phosphate N-Methyltransferase, EC 2.1.1.103
   N-methylethanolaminium phosphate(1-) + S-Adenosyl-L-methionine => Phosphodimethylethanolamine + S-Adenosyl-L-homocysteine + 2 proton  (cytosol)
   Genes: WP_009898657.1
   KEGG R06868; MetaNetX MNXR105385

219. S-Adenosyl-L-Methionine:Phosphodimethylethanolamine N-Methyltransferase, EC 2.1.1.103
   Phosphodimethylethanolamine + S-Adenosyl-L-methionine => S-Adenosyl-L-homocysteine + choline phosphate(1-)  (cytosol)
   Genes: WP_009898657.1
   KEGG R06869; MetaNetX MNXR105386

220. S-adenosylhomocysteine nucleosidase, EC 3.2.2.9
   S-Adenosyl-L-homocysteine + Water => Adenine + S-Ribosyl-L-homocysteine  (cytosol)

221. Phosphoethanolamine Cytidyltransferase, EC 2.7.7.14
   CTP + O-phosphonatoethanaminium(1-) + proton => CDP-ethanolamine(1-) + Diphosphate  (cytosol)
   Genes: g.2555.peg.888
   Rhea 24595; KEGG R02038; MetaNetX MNXR102498

222. Alkyl Acylglycerol Phosphoethanolamine Transferase
   1-alkyl 2-acylglycerol + CDP-ethanolamine(1-) + proton => 1-alkyl 2-acylglycerol 3-phosphoethanolamine + CMP + Water  (cytosol)
   Genes: BBBR_RS06690 or WP_014483592.1

223. CDP-ethanolamine:N-acylsphingosine ethanolaminephosphotransferase
   CDP-ethanolamine(1-) + N-acylsphingosine => CMP + proton + Ceramide phosphoethanolamine  (cytosol)
   Genes: WP_019660774.1

224. Serine-phosphoethanolamine ethanolaminephosphohydrolase
   O-phosphonatoethanaminium(1-) + proton + L-serine => Water + Serine phosphoethanolamine  (cytosol)
   Genes: WP_004638309.1 or HMPREF0015_RS02325

225. Serine-phosphoethanolamine ethanolaminephosphohydrolase
   Water + Serine phosphoethanolamine => O-phosphonatoethanaminium(1-) + proton + L-serine  (cytosol)
   Genes: WP_004638309.1 or HMPREF0015_RS02325

226. anteisopentadecanoyl-Diacylglycerol kinase, EC 2.7.1.107
   1,2-Dianteisopentadecanoyl-sn-glycerol + ATP => ADP + proton + 1,2-dianteisopentadecanoyl-sn-glycerol 3-phosphate (12-methyl-tetradecanoyl, anteiso-C15)  (cytosol)
   Genes: DJ41_RS13890
   MetaNetX MNXR28714

227. isohexadecanoyl-Diacylglycerol kinase, EC 2.7.1.107
   1,2-Diisohexadecanoyl-sn-glycerol + ATP => ADP + proton + 1,2-diisohexadecanoyl-sn-glycerol 3-phosphate (14-methyl-pentadecanoyl, iso-C16)  (cytosol)
   Genes: DJ41_RS13890
   MetaNetX MNXR28715

228. isopentadecanoyl-Diacylglycerol kinase, EC 2.7.1.107
   1,2-Diisopentadecanoyl-sn-glycerol + ATP => ADP + proton + 1,2-diisopentadecanoyl-sn-glycerol 3-phosphate (13-methyl-tetradecanoyl, iso-C15)  (cytosol)
   Genes: DJ41_RS13890
   MetaNetX MNXR28713

229. isotetradecanoyl-Diacylglycerol kinase, EC 2.7.1.107
   1,2-Diisotetradecanoyl-sn-glycerol + ATP => ADP + proton + 1,2-diisotetradecanoyl-sn-glycerol 3-phosphate (12-methyl-tridecanoyl, iso-C14)  (cytosol)
   Genes: DJ41_RS13890
   MetaNetX MNXR28712

230. Lysophospholipase L2 (2-acylglycerophosphoethanolamine, n-C16:0), EC 3.1.1.5
   2-Acyl-sn-glycero-3-phosphoethanolamine (n-C16:0) + Water => sn-Glycero-3-phosphoethanolamine + proton + Hexadecanoate (n-C16:0)  (cytosol)
   Genes: DJ41_RS17120 or DJ41_RS15725 or DJ41_RS15185 or DJ41_RS16835
   MetaNetX MNXR69370

231. Lysophospholipase L2 (2-acylglycerophosphoethanolamine, n-C18:0), EC 3.1.1.5
   2-Acyl-sn-glycero-3-phosphoethanolamine (n-C18:0) + Water => sn-Glycero-3-phosphoethanolamine + proton + octadecanoate (n-C18:0)  (cytosol)
   Genes: DJ41_RS17120 or DJ41_RS15185 or DJ41_RS15725 or DJ41_RS16835
   MetaNetX MNXR69371

232. Phosphatidylcholine:Sterol O-Acyltransferase, EC 2.3.1.43
   cholesterol + Phosphatidylcholine => lysophosphatidylcholine + cholesterol ester  (cytosol)
   Genes: WP_004638107.1 or HMPREF0015_RS04715
   Rhea 21207; KEGG R02114

233. Ethanolamine-Phosphate Cytidylyltransferase, EC 2.7.7.14
   (2-Aminoethyl)phosphonate + CTP + proton => CMP-2-aminoethylphosphonate + Diphosphate  (cytosol)
   Genes: BBBR_RS03355

234. Choline-Phosphate Cytidylyltransferase, EC 2.7.7.15
   CTP + proton + N-Trimethyl-2-aminoethylphosphonate => CMP-N-trimethyl-2-aminoethylphosphonate + Diphosphate  (cytosol)
   Genes: WP_032509183.1

235. Malonyl-ACP synthase
   Acetoacetyl-ACP + Carbon dioxide + Coenzyme A => Acetyl-CoA + proton + Malonyl-[acyl-carrier protein]  (cytosol)
   Genes: BQ2674_RS01130
   MetaNetX MNXR3153

236. Sulfite reductase, EC 1.8.99.1
   5 proton + 3 Nicotinamide adenine dinucleotide - reduced + Sulfite => 3 Water + Hydrogen sulfide + 3 Nicotinamide adenine dinucleotide  (cytosol)

237. Glycerophosphodiester phosphodiesterase (Glycerophosphoserine), EC 3.1.4.46
   Glycerophosphoserine + Water => Glycerol 3-phosphate + proton + L-serine  (cytosol)
   Genes: BN1372_RS08255

Subsystem: Glycerophospholipid metabolism